A KEGG organism pathway
Organism: Neoarius graeffei (lesser salmon catfish) (Eukaryotes > Animals > Fishes > Siluriformes) (part 2 of 2)
The steps and any description are KEGG's general ones. This genome's genes are matched to them by orthology.

## Reaction sequence 2
24) 3-Oxohexanoyl-CoA <=> Butanoyl-CoA + Acetyl-CoA. Acetyl-CoA + Butanoyl-CoA <=> CoA + 3-Oxohexanoyl-CoA (R01177, EC 2.3.1.16, 2.3.1.9). Catalysed by acetyl-CoA C-acetyltransferase: acat1 (132873733), acat2 (132883873); acetyl-CoA acyltransferase 2: acaa2; acetyl-CoA acyltransferase: hadhb; acetyl-CoA acyltransferase 1: acaa1.
25) Butanoyl-CoA <=> Crotonoyl-CoA. Butanoyl-CoA + FAD <=> FADH2 + Crotonoyl-CoA (R01175, EC 1.3.3.6, 1.3.8.1, 1.3.8.7). Catalysed by acyl-CoA oxidase: acox3, acox1; butyryl-CoA dehydrogenase: acads; acyl-CoA dehydrogenase: acadm; short-chain 2-methylacyl-CoA dehydrogenase: acadsb.
26) Crotonoyl-CoA <=> (S)-3-Hydroxybutanoyl-CoA. (S)-3-Hydroxybutanoyl-CoA <=> Crotonoyl-CoA + H2O (R03026, EC 4.2.1.17). Catalysed by enoyl-CoA hydratase: echs1; enoyl-CoA hydratase / 3-hydroxyacyl-CoA dehydrogenase / 3,2-trans-enoyl-CoA isomerase: ehhadh; enoyl-CoA hydratase / long-chain 3-hydroxyacyl-CoA dehydrogenase: hadhaa, hadhab.
27) (S)-3-Hydroxybutanoyl-CoA <=> Acetoacetyl-CoA. (S)-3-Hydroxybutanoyl-CoA + NAD+ <=> Acetoacetyl-CoA + NADH + H+ (R01975, EC 1.1.1.35). Catalysed by 3-hydroxyacyl-CoA dehydrogenase: hadh; enoyl-CoA hydratase / 3-hydroxyacyl-CoA dehydrogenase / 3,2-trans-enoyl-CoA isomerase: ehhadh.
28) Acetoacetyl-CoA <=> Acetyl-CoA. 2 Acetyl-CoA <=> CoA + Acetoacetyl-CoA (R00238, EC 2.3.1.16, 2.3.1.9). Catalysed by acetyl-CoA C-acetyltransferase: acat1, acat2; acetyl-CoA acyltransferase 2: acaa2; acetyl-CoA acyltransferase: hadhb; acetyl-CoA acyltransferase 1: acaa1.

## Reaction sequence 3
1) Acyl-CoA + Acetyl-CoA => 3-Oxoacyl-CoA. Acyl-CoA + Acetyl-CoA <=> CoA + 3-Oxoacyl-CoA (R00391, EC 2.3.1.16). Catalysed by acetyl-CoA acyltransferase 2: acaa2; acetyl-CoA acyltransferase: hadhb.
2) 3-Oxoacyl-CoA => (3S)-3-Hydroxyacyl-CoA. (3S)-3-Hydroxyacyl-CoA + NAD+ <=> 3-Oxoacyl-CoA + NADH + H+ (R01778, EC 1.1.1.211, 1.1.1.35). Catalysed by 3-hydroxyacyl-CoA dehydrogenase: hadh; enoyl-CoA hydratase / long-chain 3-hydroxyacyl-CoA dehydrogenase: hadhaa, hadhab.
3) (3S)-3-Hydroxyacyl-CoA => trans-2,3-Dehydroacyl-CoA. (3S)-3-Hydroxyacyl-CoA <=> trans-2,3-Dehydroacyl-CoA + H2O (R02685, EC 4.2.1.17). Catalysed by enoyl-CoA hydratase: echs1; enoyl-CoA hydratase / long-chain 3-hydroxyacyl-CoA dehydrogenase: hadhaa, hadhab.
4) trans-2,3-Dehydroacyl-CoA => Acyl-CoA. Acyl-CoA + NADP+ <=> trans-2,3-Dehydroacyl-CoA + NADPH + H+ (R07162, EC 1.3.1.38). Catalysed by mitochondrial enoyl-[acyl-carrier protein] reductase / trans-2-enoyl-CoA reductase: mecr.
5) From the substrate of step 1: Butanoyl-CoA + Acetyl-CoA <=> 3-Oxohexanoyl-CoA. Reaction R01177 (acat1, acat2, acaa2, hadhb, acaa1), as in step 24 of reaction sequence 2.
6) 3-Oxohexanoyl-CoA <=> (S)-Hydroxyhexanoyl-CoA. Reaction R04748 (hadh, ehhadh, hadhaa, hadhab), as in step 23 of reaction sequence 2.
7) (S)-Hydroxyhexanoyl-CoA <=> trans-Hex-2-enoyl-CoA. Reaction R04749 (echs1, ehhadh, hadhaa, hadhab), as in step 22 of reaction sequence 2.
8) trans-Hex-2-enoyl-CoA => Hexanoyl-CoA. trans-Hex-2-enoyl-CoA + NADPH + H+ <=> Hexanoyl-CoA + NADP+ (R06985, EC 1.3.1.38). Catalysed by mitochondrial enoyl-[acyl-carrier protein] reductase / trans-2-enoyl-CoA reductase: mecr.
9) Hexanoyl-CoA + Acetyl-CoA <=> 3-Oxooctanoyl-CoA. Reaction R04747 (acaa2, hadhb, acaa1), as in step 20 of reaction sequence 2.
10) 3-Oxooctanoyl-CoA <=> (S)-3-Hydroxyoctanoyl-CoA. Reaction R04745 (hadh, ehhadh, hadhaa, hadhab), as in step 19 of reaction sequence 2.
11) (S)-3-Hydroxyoctanoyl-CoA <=> trans-Oct-2-enoyl-CoA. Reaction R04746 (echs1, ehhadh, hadhaa, hadhab), as in step 18 of reaction sequence 2.
12) trans-Oct-2-enoyl-CoA => Octanoyl-CoA. Octanoyl-CoA + NADP+ <=> trans-Oct-2-enoyl-CoA + NADPH + H+ (R03776, EC 1.3.1.38). Catalysed by mitochondrial enoyl-[acyl-carrier protein] reductase / trans-2-enoyl-CoA reductase: mecr.
13) Octanoyl-CoA + Acetyl-CoA <=> 3-Oxodecanoyl-CoA. Reaction R03778 (acaa2, hadhb, acaa1), as in step 16 of reaction sequence 2.
14) 3-Oxodecanoyl-CoA <=> (S)-Hydroxydecanoyl-CoA. Reaction R04743 (hadh, ehhadh, hadhaa, hadhab), as in step 15 of reaction sequence 2.
15) (S)-Hydroxydecanoyl-CoA <=> trans-Dec-2-enoyl-CoA. Reaction R04744 (echs1, ehhadh, hadhaa, hadhab), as in step 14 of reaction sequence 2.
16) trans-Dec-2-enoyl-CoA => Decanoyl-CoA. Decanoyl-CoA + NADP+ <=> trans-Dec-2-enoyl-CoA + NADPH + H+ (R04753, EC 1.3.1.38). Catalysed by mitochondrial enoyl-[acyl-carrier protein] reductase / trans-2-enoyl-CoA reductase: mecr.
17) Decanoyl-CoA + Acetyl-CoA <=> 3-Oxododecanoyl-CoA. Reaction R04742 (acaa2, hadhb, acaa1), as in step 12 of reaction sequence 2.
18) 3-Oxododecanoyl-CoA <=> (S)-3-Hydroxydodecanoyl-CoA. Reaction R04741 (hadh, ehhadh, hadhaa, hadhab), as in step 11 of reaction sequence 2.
19) (S)-3-Hydroxydodecanoyl-CoA <=> 2-trans-Dodecenoyl-CoA. Reaction R04170 (echs1, ehhadh, hadhaa, hadhab), as in step 10 of reaction sequence 2.
20) 2-trans-Dodecenoyl-CoA => Lauroyl-CoA. Lauroyl-CoA + NADP+ <=> 2-trans-Dodecenoyl-CoA + NADPH + H+ (R03856, EC 1.3.1.38). Catalysed by mitochondrial enoyl-[acyl-carrier protein] reductase / trans-2-enoyl-CoA reductase: mecr.
21) Lauroyl-CoA + Acetyl-CoA <=> 3-Oxotetradecanoyl-CoA. Reaction R03858 (acaa2, hadhb, acaa1), as in step 8 of reaction sequence 2.
22) 3-Oxotetradecanoyl-CoA <=> (S)-3-Hydroxytetradecanoyl-CoA. Reaction R04739 (hadh, ehhadh, hadhaa, hadhab), as in step 7 of reaction sequence 2.
23) (S)-3-Hydroxytetradecanoyl-CoA <=> trans-Tetradec-2-enoyl-CoA. Reaction R04740 (echs1, ehhadh, hadhaa, hadhab), as in step 6 of reaction sequence 2.
24) trans-Tetradec-2-enoyl-CoA => Tetradecanoyl-CoA. Tetradecanoyl-CoA + NADP+ <=> trans-Tetradec-2-enoyl-CoA + NADPH + H+ (R03989, EC 1.3.1.38). Catalysed by mitochondrial enoyl-[acyl-carrier protein] reductase / trans-2-enoyl-CoA reductase: mecr.
25) Tetradecanoyl-CoA + Acetyl-CoA <=> 3-Oxopalmitoyl-CoA. Reaction R03991 (acaa2, hadhb, acaa1), as in step 4 of reaction sequence 2.
26) 3-Oxopalmitoyl-CoA <=> (S)-3-Hydroxyhexadecanoyl-CoA. Reaction R04737 (hadh, ehhadh, hadhaa, hadhab), as in step 3 of reaction sequence 2.
27) (S)-3-Hydroxyhexadecanoyl-CoA <=> trans-Hexadec-2-enoyl-CoA. Reaction R04738 (echs1, ehhadh, hadhaa, hadhab), as in step 2 of reaction sequence 2.
28) trans-Hexadec-2-enoyl-CoA => Palmitoyl-CoA. Palmitoyl-CoA + NADP+ <=> trans-Hexadec-2-enoyl-CoA + NADPH + H+ (R01278, EC 1.3.1.38). Catalysed by mitochondrial enoyl-[acyl-carrier protein] reductase / trans-2-enoyl-CoA reductase: mecr.

## Reaction sequence 4
1) (6Z,9Z,12Z,15Z,18Z,21Z)-Tetracosahexaenoyl-CoA => (2E,6Z,9Z,12Z,15Z,18Z,21Z)-Tetracosaheptaenoyl-CoA. (6Z,9Z,12Z,15Z,18Z,21Z)-Tetracosahexaenoyl-CoA + Oxygen <=> (2E,6Z,9Z,12Z,15Z,18Z,21Z)-Tetracosaheptaenoyl-CoA + Hydrogen peroxide (R07934, EC 1.3.3.6). Catalysed by acyl-CoA oxidase: acox3, acox1.
2) (2E,6Z,9Z,12Z,15Z,18Z,21Z)-Tetracosaheptaenoyl-CoA => (3R,6Z,9Z,12Z,15Z,18Z,21Z)-3-Hydroxytetracosahexaenoyl-CoA. (3R,6Z,9Z,12Z,15Z,18Z,21Z)-3-Hydroxytetracosahexaenoyl-CoA <=> (2E,6Z,9Z,12Z,15Z,18Z,21Z)-Tetracosaheptaenoyl-CoA + H2O (R07935, EC 4.2.1.119). Catalysed by (3R)-3-hydroxyacyl-CoA dehydrogenase / 3a,7a,12a-trihydroxy-5b-cholest-24-enoyl-CoA hydratase / enoyl-CoA hydratase 2: hsd17b4 (132893100).
3) (3R,6Z,9Z,12Z,15Z,18Z,21Z)-3-Hydroxytetracosahexaenoyl-CoA => (6Z,9Z,12Z,15Z,18Z,21Z)-3-Oxotetracosahexaenoyl-CoA. (3R,6Z,9Z,12Z,15Z,18Z,21Z)-3-Hydroxytetracosahexaenoyl-CoA + NAD+ <=> (6Z,9Z,12Z,15Z,18Z,21Z)-3-Oxotetracosahexaenoyl-CoA + NADH + H+ (R07936, EC 1.1.1.-). Catalysed by (3R)-3-hydroxyacyl-CoA dehydrogenase / 3a,7a,12a-trihydroxy-5b-cholest-24-enoyl-CoA hydratase / enoyl-CoA hydratase 2: hsd17b4.
4) (6Z,9Z,12Z,15Z,18Z,21Z)-3-Oxotetracosahexaenoyl-CoA => (4Z,7Z,10Z,13Z,16Z,19Z)-Docosahexaenoyl-CoA. (4Z,7Z,10Z,13Z,16Z,19Z)-Docosahexaenoyl-CoA + Acetyl-CoA <=> CoA + (6Z,9Z,12Z,15Z,18Z,21Z)-3-Oxotetracosahexaenoyl-CoA (R07937, EC 2.3.1.16, 2.3.1.176). Catalysed by acetyl-CoA acyltransferase 1: acaa1; sterol carrier protein 2: scp2a (132891198).
5) New starting compound: (6Z,9Z,12Z,15Z,18Z)-Tetracosapentaenoyl-CoA => (2E,6Z,9Z,12Z,15Z,18Z)-Tetracosahexaenoyl-CoA. (6Z,9Z,12Z,15Z,18Z)-Tetracosapentaenoyl-CoA + Oxygen <=> (2E,6Z,9Z,12Z,15Z,18Z)-Tetracosahexaenoyl-CoA + Hydrogen peroxide (R07950, EC 1.3.3.6). Catalysed by acyl-CoA oxidase: acox3, acox1.
6) (2E,6Z,9Z,12Z,15Z,18Z)-Tetracosahexaenoyl-CoA => (3R,6Z,9Z,12Z,15Z,18Z)-3-Hydroxytetracosapentaenoyl-CoA. (3R,6Z,9Z,12Z,15Z,18Z)-3-Hydroxytetracosapentaenoyl-CoA <=> (2E,6Z,9Z,12Z,15Z,18Z)-Tetracosahexaenoyl-CoA + H2O (R07951, EC 4.2.1.119). Catalysed by (3R)-3-hydroxyacyl-CoA dehydrogenase / 3a,7a,12a-trihydroxy-5b-cholest-24-enoyl-CoA hydratase / enoyl-CoA hydratase 2: hsd17b4.
7) (3R,6Z,9Z,12Z,15Z,18Z)-3-Hydroxytetracosapentaenoyl-CoA => (6Z,9Z,12Z,15Z,18Z)-3-Oxotetracosapentaenoyl-CoA. (3R,6Z,9Z,12Z,15Z,18Z)-3-Hydroxytetracosapentaenoyl-CoA + NAD+ <=> (6Z,9Z,12Z,15Z,18Z)-3-Oxotetracosapentaenoyl-CoA + NADH + H+ (R07952, EC 1.1.1.-). Catalysed by (3R)-3-hydroxyacyl-CoA dehydrogenase / 3a,7a,12a-trihydroxy-5b-cholest-24-enoyl-CoA hydratase / enoyl-CoA hydratase 2: hsd17b4.
8) (6Z,9Z,12Z,15Z,18Z)-3-Oxotetracosapentaenoyl-CoA => (4Z,7Z,10Z,13Z,16Z)-Docosapentaenoyl-CoA. (4Z,7Z,10Z,13Z,16Z)-Docosapentaenoyl-CoA + Acetyl-CoA <=> CoA + (6Z,9Z,12Z,15Z,18Z)-3-Oxotetracosapentaenoyl-CoA (R07953, EC 2.3.1.16, 2.3.1.176). Catalysed by acetyl-CoA acyltransferase 1: acaa1; sterol carrier protein 2: scp2a.

## Reaction sequence 5
1) Acetyl-CoA => Malonyl-CoA. ATP + Acetyl-CoA + HCO3- <=> ADP + Orthophosphate + Malonyl-CoA (R00742, EC 6.4.1.2). Catalysed by acetyl-CoA carboxylase / biotin carboxylase 1: acaca (132875909).
2) Malonyl-CoA => Malonyl-[acyl-carrier protein]. Malonyl-CoA + Acyl-carrier protein <=> CoA + Malonyl-[acyl-carrier protein] (R01626, EC 2.3.1.39, 2.3.1.85). Catalysed by [acyl-carrier-protein] S-malonyltransferase: mcat (132869803); fatty acid synthase, animal type: fasn.
3) From the substrate of step 1: Acetyl-CoA => Acetyl-[acyl-carrier protein]. Acetyl-CoA + Acyl-carrier protein <=> CoA + Acetyl-[acyl-carrier protein] (R01624, EC 2.3.1.85). Catalysed by fatty acid synthase, animal type: fasn.
4) Acetyl-[acyl-carrier protein] + Malonyl-[acyl-carrier protein] => Acetoacetyl-[acp]. Reaction R04355 (fasn, oxsm), as in step 1 of reaction sequence 1.

## Further reactions
  Hexadecanoic acid => Palmitoyl-CoA. ATP + Hexadecanoic acid + CoA <=> AMP + Palmitoyl-CoA + Diphosphate (R01280, EC 6.2.1.3). Catalysed by long-chain-fatty-acid---CoA ligase: acsl3b (132871690), acsl4b (132875844), acsl1b (132882043), acsl1a (132883296), acsl4a (132890763), acsl2 (132892863), acsl5 (132897774); long-chain-fatty-acid---CoA ligase: 132872289, 132872291, 132872292, acsbg1 (132873638), 132893413, 132893562, 132893563, 132893564.
  Hexadecanoyl-[acp] => Hexadecanoic acid. Hexadecanoyl-[acp] + H2O <=> Acyl-carrier protein + Hexadecanoic acid (R01706, EC 2.3.1.85). Catalysed by fatty acid synthase, animal type: fasn.
  Hexadecanoyl-[acp] => 3-Oxostearoyl-[acp]. Hexadecanoyl-[acp] + Malonyl-[acyl-carrier protein] <=> 3-Oxostearoyl-[acp] + Acyl-carrier protein + CO2 (R07762, EC 2.3.1.179, 2.3.1.199). Catalysed by 3-oxoacyl-[acyl-carrier-protein] synthase II: oxsm; elongation of very long chain fatty acids protein 6: elovl6 (132889979), 132897921.
  Palmitoyl-CoA => Hexadecanoic acid. Palmitoyl-CoA + H2O <=> CoA + Hexadecanoic acid (R01274, EC 3.1.2.22). Catalysed by palmitoyl-protein thioesterase: ppt2a.2 (132864743), ppt2b (132882129), ppt1 (132900684).
  Palmitoyl-CoA => 3-Oxostearoyl-CoA. Malonyl-CoA + Palmitoyl-CoA <=> 3-Oxostearoyl-CoA + CoA + CO2 (R07758, EC 2.3.1.199). Catalysed by elongation of very long chain fatty acids protein 6: elovl6, 132897921.
  3-Oxostearoyl-CoA => 3-Hydroxyoctadecanoyl-CoA. 3-Oxostearoyl-CoA + NADPH + H+ <=> 3-Hydroxyoctadecanoyl-CoA + NADP+ (R07759, EC 1.1.1.330). Catalysed by 17beta-estradiol 17-dehydrogenase / very-long-chain 3-oxoacyl-CoA reductase: hsd17b12b (132875315), hsd20b2 (132876141), hsd17b12a (132881810).
  3-Hydroxyoctadecanoyl-CoA => (2E)-Octadecenoyl-CoA. 3-Hydroxyoctadecanoyl-CoA <=> (2E)-Octadecenoyl-CoA + H2O (R07760, EC 4.2.1.134). Catalysed by very-long-chain (3R)-3-hydroxyacyl-CoA dehydratase: hacd1 (132887710), hacd3 (132887992), hacd2 (132891786), hacd4 (132894414), 132899757.
  (2E)-Octadecenoyl-CoA => Stearoyl-CoA. (2E)-Octadecenoyl-CoA + NADPH + H+ <=> Stearoyl-CoA + NADP+ (R07761, EC 1.3.1.93). Catalysed by very-long-chain enoyl-CoA reductase: tecrb (132866431), 132871940, tecrl2a (132886183), tecra (132899932).
  Links Stearoyl-CoA and Oleoyl-CoA. Stearoyl-CoA + 2 Ferrocytochrome b5 + Oxygen + 2 H+ <=> Oleoyl-CoA + 2 Ferricytochrome b5 + 2 H2O (R02222, EC 1.14.19.1). Catalysed by stearoyl-CoA desaturase (Delta-9 desaturase): 132873045, scdb (132888676), 132897859, 132897860.
  Linoleoyl-CoA => gamma-Linolenoyl-CoA. Linoleoyl-CoA + 2 Ferrocytochrome b5 + Oxygen + 2 H+ <=> gamma-Linolenoyl-CoA + 2 Ferricytochrome b5 + 2 H2O (R03814, EC 1.14.19.3). Catalysed by acyl-CoA 6-desaturase (Delta-6 desaturase): 132873116, fads2 (132873124).
  (9Z,12Z,15Z)-Octadecatrienoyl-CoA => (6Z,9Z,12Z,15Z)-Octadecatetraenoyl-CoA. (9Z,12Z,15Z)-Octadecatrienoyl-CoA + 2 Ferrocytochrome b5 + Oxygen + 2 H+ <=> (6Z,9Z,12Z,15Z)-Octadecatetraenoyl-CoA + 2 Ferricytochrome b5 + 2 H2O (R07933, EC 1.14.19.3). Catalysed by acyl-CoA 6-desaturase (Delta-6 desaturase): 132873116, fads2.
  Oleoyl-CoA => (6Z,9Z)-Octadecadienoyl-CoA. Oleoyl-CoA + 2 Ferrocytochrome b5 + Oxygen + 2 H+ <=> (6Z,9Z)-Octadecadienoyl-CoA + 2 Ferricytochrome b5 + 2 H2O (R12167, EC 1.14.19.3). Catalysed by acyl-CoA 6-desaturase (Delta-6 desaturase): 132873116, fads2.
  L-Palmitoylcarnitine => Palmitoyl-CoA. Palmitoyl-CoA + L-Carnitine <=> CoA + L-Palmitoylcarnitine (R01923, EC 2.3.1.21). Catalysed by carnitine O-palmitoyltransferase 1, liver isoform: cpt1a2b (132868987), cpt1aa (132874968), cpt1ab (132881958), 132886456, cpt1b (132887862); carnitine O-palmitoyltransferase 2: cpt2 (132893201).
  (9Z,12Z,15Z,18Z,21Z)-Tetracosapentaenoyl-CoA => (6Z,9Z,12Z,15Z,18Z,21Z)-Tetracosahexaenoyl-CoA. (9Z,12Z,15Z,18Z,21Z)-Tetracosapentaenoyl-CoA + 2 Ferrocytochrome b5 + Oxygen + 2 H+ <=> (6Z,9Z,12Z,15Z,18Z,21Z)-Tetracosahexaenoyl-CoA + 2 Ferricytochrome b5 + 2 H2O (R11110, EC 1.14.19.3). Catalysed by acyl-CoA 6-desaturase (Delta-6 desaturase): 132873116, fads2.
  (9Z,12Z,15Z,18Z)-Tetracosatetraenoyl-CoA => (6Z,9Z,12Z,15Z,18Z)-Tetracosapentaenoyl-CoA. (9Z,12Z,15Z,18Z)-Tetracosatetraenoyl-CoA + 2 Ferrocytochrome b5 + Oxygen + 2 H+ <=> (6Z,9Z,12Z,15Z,18Z)-Tetracosapentaenoyl-CoA + 2 Ferricytochrome b5 + 2 H2O (R11111, EC 1.14.19.3). Catalysed by acyl-CoA 6-desaturase (Delta-6 desaturase): 132873116, fads2.
  Icosenoyl-CoA => (8Z,11Z)-Icosadienoyl-CoA. Icosenoyl-CoA + 2 Ferrocytochrome b5 + Oxygen + 2 H+ <=> (8Z,11Z)-Icosadienoyl-CoA + 2 Ferricytochrome b5 + 2 H2O (R12168, EC 1.14.19.3). Catalysed by acyl-CoA 6-desaturase (Delta-6 desaturase): 132873116, fads2.
  (11Z,14Z,17Z)-Icosatrienoyl-CoA => (8Z,11Z,14Z,17Z)-Icosatetraenoyl-CoA. (11Z,14Z,17Z)-Icosatrienoyl-CoA + 2 Ferrocytochrome b5 + Oxygen + 2 H+ <=> (8Z,11Z,14Z,17Z)-Icosatetraenoyl-CoA + 2 Ferricytochrome b5 + 2 H2O (R12170, EC 1.14.19.3). Catalysed by acyl-CoA 6-desaturase (Delta-6 desaturase): 132873116, fads2.
  (11Z,14Z)-Icosadienoyl-CoA => 8,11,14-Eicosatrienoyl-CoA. (11Z,14Z)-Icosadienoyl-CoA + 2 Ferrocytochrome b5 + Oxygen + 2 H+ <=> 8,11,14-Eicosatrienoyl-CoA + 2 Ferricytochrome b5 + 2 H2O (R12171, EC 1.14.19.3). Catalysed by acyl-CoA 6-desaturase (Delta-6 desaturase): 132873116, fads2.
  Malonate => Malonyl-CoA. ATP + Malonate + CoA <=> AMP + Diphosphate + Malonyl-CoA (R12300, EC 6.2.1.76, 6.2.1.-). Catalysed by malonyl-CoA/methylmalonyl-CoA synthetase: acsf3 (132875239).

## Other genes on the map
  elovl2 (132867276): (RefSeq) elongation of very long chain fatty acids protein 2 [K10205; EC 2.3.1.199]
  elovl5 (132889165): (RefSeq) elongation of very long chain fatty acids protein 5 [K10244; EC 2.3.1.199]
  elovl1a (132871919): (RefSeq) elongation of very long chain fatty acids protein 1a [K10247; EC 2.3.1.199]
  elovl1b (132899643): (RefSeq) elongation of very long chain fatty acids protein 1b isoform X1 [K10247; EC 2.3.1.199]
  elovl4a (132886118): (RefSeq) elongation of very long chain fatty acids protein 4a [K10249; EC 2.3.1.199]
  elovl8b (132893446): (RefSeq) ELOVL fatty acid elongase 8b isoform X1 [K10249; EC 2.3.1.199]
  elovl4b (132896129): (RefSeq) elongation of very long chain fatty acids protein 4b [K10249; EC 2.3.1.199]
  132873415: elongation of very long chain fatty acids protein 7-like [K10250; EC 2.3.1.199]
  elovl7a (132893307): (RefSeq) elongation of very long chain fatty acids protein 7a isoform X1 [K10250; EC 2.3.1.199]

Name of this pathway: Fatty acid metabolism - Neoarius graeffei (lesser salmon catfish)
KEGG pathway ngra01212

## Modules complete in this genome
  beta-Oxidation, acyl-CoA synthesis (M00086)
  Fatty acid elongation in endoplasmic reticulum (M00415)
  Fatty acid biosynthesis, initiation (M00082)
  Fatty acid biosynthesis, elongation (M00083)
  Fatty acid elongation in mitochondria (M00085)
  beta-Oxidation (M00087)
  beta-Oxidation, peroxisome, VLCFA (M00861)
